Pyrimidine catabolism in Streptococcus agalactiae BSU447
Subsystem of AGORA2 Streptococcus agalactiae BSU447, a genome-scale metabolic model of Streptococcus agalactiae BSU447, version 2.01. It holds 12 reactions and 13 genes.

reaction | equation | compartment | EC | gene rule | PMID
2DOHMC5DPT: ATP:2-deoxy-5-hydroxymethylcytidine-5-diphosphate phosphotransferase | 2-Deoxy-5-hydroxymethylcytidine-5-diphosphate + ATP ⇌ 2-Deoxy-5-hydroxymethylcytidine-5-triphosphate + ADP | cytosol | - | WP_000438314.1 | -
DCMPDAi: dCMP deaminase irreversible | dCMP + Water + proton → dUMP + Ammonium | cytosol | - | SAG0096_RS118420 | -
NTD1: 5-Nucleotidase (dUMP) | dUMP + Water → Deoxyuridine + hydrogenphosphate | cytosol | 3.1.3.5, 3.1.3.89 | SAG0096_RS115725 | -
DCTPAH: dCTP aminohydrolase (dUMP-forming) | dCTP + 2 Water → dUMP + Ammonium + Diphosphate | cytosol | - | WP_000526762.1 or SAG0096_RS113920 | -
DUTPDP: DUTP Diphosphatase | dUTP + Water → dUMP + proton + Diphosphate | cytosol | 3.6.1.-, 3.6.1.23, 3.6.1.9 | (WP_000049186.1 or SAG0096_RS111870) or (WP_000905327.1 or SAG0096_RS111735) | -
NTD2: 5-Nucleotidase (UMP) | Water + UMP → hydrogenphosphate + Uridine | cytosol | 3.1.3.5 | SAG0096_RS115725 | -
PYNP2r: Pyrimidine-Nucleoside Phosphorylase (Uracil) | hydrogenphosphate + Uridine ⇌ alpha-D-Ribose 1-phosphate + uracil | cytosol | 2.4.2.2, 2.4.2.3 | SAG0096_RS119680 or udp [WP_001182060.1] or SAG0096_RS116065 | -
NTD3: 5-Nucleotidase (dCMP) | dCMP + Water → Deoxycytidine + hydrogenphosphate | cytosol | 3.1.3.5, 3.1.3.89 | SAG0096_RS115725 | -
DCYTD: Deoxycytidine Deaminase | Deoxycytidine + Water + proton → Deoxyuridine + Ammonium | cytosol | 3.5.4.5 | (SAG0096_RS113920 or WP_000526762.1) or SAG0096_RS121265 | -
NTD4: 5-Nucleotidase (CMP) | CMP + Water → Cytidine + hydrogenphosphate | cytosol | 3.1.3.5, 3.1.3.91 | SAG0096_RS115725 | -
CYTD: Cytidine Deaminase | Cytidine + Water + proton → Ammonium + Uridine | cytosol | 3.5.4.5 | (WP_000526762.1 or SAG0096_RS113920) or SAG0096_RS121265 | -
NTD5: 5-Nucleotidase (dTMP) | dTMP + Water → hydrogenphosphate + Thymidine | cytosol | 3.1.3.35, 3.1.3.5, 3.1.3.89 | SAG0096_RS115725 | -